Transport, Outer Membrane in an organism or community that the file does not name
Subsystem of SRR9220019.asm1 (Gibbons-Lab/2021_microbiome_course_data), a genome-scale metabolic model of an organism or community that the file does not name. It holds 85 reactions and 27 genes.
The model file names no subsystems; reactions are grouped by the subsystem or pathway that their identifiers have in BiGG, VMH, KEGG or MetaCyc, so a group may be only a fragment of its pathway.

- 1,4-alpha-D-glucan [extracellular space] => 1,4-alpha-D-glucan [periplasm]. 1,4-alpha-D-glucan transport via diffusion (extracellular to periplasm) irreversible (EC 2.4.1.161), encoded by k141_48_31. MetaNetX MNXR94694.
- 2,5-diketo-D-gluconate [extracellular space] <=> 2,5-diketo-D-gluconate [periplasm]. 2 5 diketo D gluconate transport via diffusion  extracellular to periplasm, no gene assigned.
- 3-Methylbutanoic acid [extracellular space] <=> 3-Methylbutanoic acid [periplasm]. 3-methylbutanoic acid transport via diffusion (extracellular to periplasm), no gene assigned. MetaNetX MNXR94918.
- 3-Oxoadipate [extracellular space] <=> 3-Oxoadipate [periplasm]. 3OXOADPt LPAREN ex RPAREN, no gene assigned. MetaNetX MNXR94968.
- 4-aminobenzoyl-glutamate [extracellular space] <=> 4-aminobenzoyl-glutamate [periplasm]. P-aminobenzoyl glutamate transport via diffusion (extracellular to periplasm), encoded by k141_116_16 or k141_2_70 or k141_49_62 or k141_95_37.
- 6 acetylthiohexanoic acid [extracellular space] => 6 acetylthiohexanoic acid [periplasm]. 6 acetylthiohexanoic acid transport via diffusion  extracellular to periplasm, no gene assigned.
- N-Acetylneuraminate [extracellular space] <=> N-Acetylneuraminate [periplasm]. N-acetylneuraminate transport via diffusion (extracellular to periplasm), encoded by k141_40_81 or k141_49_62 or k141_95_37. Rhea 28991, 28992; MetaNetX MNXR95292.
- Adenosine [extracellular space] <=> Adenosine [periplasm]. Adenosine transport via diffusion (extracellular to periplasm), encoded by k141_113_85. MetaNetX MNXR95460.
- (2R,4S)-2-methyl-2,3,3,4-tetrahydroxytetrahydrofuran [extracellular space] <=> (2R,4S)-2-methyl-2,3,3,4-tetrahydroxytetrahydrofuran [periplasm]. Ai2 transport, outer membrane, encoded by k141_116_16 or k141_2_70 or k141_49_62 or k141_95_37.
- L alaninylhistidine [extracellular space] <=> L alaninylhistidine [periplasm]. L Alaninylhistidine transport via diffusion  extracellular to periplasm, no gene assigned.
- L alaninylleucine [extracellular space] <=> L alaninylleucine [periplasm]. L Alaninylleucine transport via diffusion  extracellular to periplasm, no gene assigned.
- L alaninylthreonine [extracellular space] <=> L alaninylthreonine [periplasm]. L Alaninylthreonine transport via diffusion  extracellular to periplasm, no gene assigned.
- L alaninyltryptophan [extracellular space] <=> L alaninyltryptophan [periplasm]. L Alaninyltryptophan transport via diffusion  extracellular to periplasm, no gene assigned.
- Ampicillin [extracellular space] <=> Ampicillin [periplasm]. Ampicilin transport  extracellular, no gene assigned.
- Arsenate [extracellular space] <=> Arsenate [periplasm]. Arsenate transporter (extracellular to periplasm), no gene assigned. MetaNetX MNXR96076.
- Benzoate [extracellular space] <=> Benzoate [periplasm]. Benzoate transport via diffusion (extracellular to periplasm), no gene assigned. Rhea 32811, 32812; MetaNetX MNXR96370.
- L-Carnosine [extracellular space] <=> L-Carnosine [periplasm]. L Carnosine transport via diffusion  extracellular to periplasm, no gene assigned.
- Chloramphenicol [periplasm] + H+ [periplasm] => Chloramphenicol [extracellular space] + H+ [cytosol]. Chloramphenicol transport via TolC system, encoded by (k141_112_73 and k141_112_74 and k141_112_75) or (k141_113_32 and k141_113_33 and k141_29_10) or (k141_113_32 and k141_113_33 and k141_76_88) or (k141_113_32 and k141_29_241 and k141_76_88). MetaNetX MNXR96809.
- Carbon monoxide [extracellular space] <=> Carbon monoxide [periplasm]. Co transport via diffusion (extracellular to periplasm), spontaneous (no gene). MetaNetX MNXR96863.
- Coprogen [extracellular space] + H+ [periplasm] => Coprogen [periplasm] + H+ [cytosol]. Coprogen transport via ton system (extracellular), encoded by (k141_27_87 and k141_76_117 and k141_76_118) or (k141_27_87 and k141_54_48 and k141_76_117 and k141_76_118). MetaNetX MNXR96875.
- Creatine cytosol [extracellular space] <=> Creatine cytosol [periplasm]. Creatine transport via diffusion  extracellular to periplasm, no gene assigned.
- Copper [extracellular space] + H+ [periplasm] => Copper [periplasm] + H+ [cytosol]. Cupper transport via ton system  extracellular, encoded by k141_76_117 and k141_76_118.
- Deoxyadenosine [extracellular space] <=> Deoxyadenosine [periplasm]. Deoxyadenosine transport via diffusion (extracellular to periplasm), encoded by k141_113_85. MetaNetX MNXR97081.
- Deoxycytidine [extracellular space] <=> Deoxycytidine [periplasm]. Deoxycytidine transport via diffusion (extracellular to periplasm), encoded by k141_113_85. MetaNetX MNXR97208.
- Dodecanoate (n-C12:0) [extracellular space] => Dodecanoate (n-C12:0) [periplasm]. Fatty acid (dodecanoate) transport via facilitated irreversible diffusion (extracellular to periplasm), encoded by k141_75_93. MetaNetX MNXR97211.
- Doxorubicin [periplasm] + H+ [periplasm] => Doxorubicin [extracellular space] + H+ [cytosol]. Doxorubicin transport via TolC system, encoded by (k141_113_32 and k141_113_33 and k141_76_88) or (k141_113_32 and k141_29_241 and k141_76_88). MetaNetX MNXR97761.
- Deoxyuridine [extracellular space] <=> Deoxyuridine [periplasm]. Deoxyuridine transport via diffusion (extracellular to periplasm), encoded by k141_113_85. MetaNetX MNXR97819.
- D Valine [extracellular space] <=> D Valine [periplasm]. D valine transport via diffusion  extracellular to periplasm, no gene assigned.
- FAD [periplasm] <=> FAD [extracellular space]. FAD transport, outer membrane, encoded by k141_116_16 or k141_2_70 or k141_49_62 or k141_95_37.
- Fe(III)dicitrate [extracellular space] + H+ [periplasm] => Fe(III)dicitrate [periplasm] + H+ [cytosol]. Ferric-dicitrate transport via ton system (extracellular), encoded by (k141_109_3 and k141_76_117 and k141_76_118) or (k141_109_3 and k141_27_87 and k141_76_117 and k141_76_118) or (k141_27_87 and k141_76_117 and k141_76_118 and k141_77_100). MetaNetX MNXR99509.
- Ferric 2,3-dihydroxybenzoylserine [extracellular space] + H+ [periplasm] => Ferric 2,3-dihydroxybenzoylserine [periplasm] + H+ [cytosol]. Ferric 2,3-dihydroxybenzoylserine transport via ton system (extracellular), encoded by (k141_27_87 and k141_76_117 and k141_76_118) or (k141_26_87 and k141_27_87 and k141_76_117 and k141_76_118) or (k141_27_87 and k141_76_117 and k141_76_118 and k141_95_97). MetaNetX MNXR99512.
- Fe(III)hydroxamate [extracellular space] + H+ [periplasm] => Fe(III)hydroxamate [periplasm] + H+ [cytosol]. Fe(III)hydroxamine transport via ton system (extracellular), encoded by (k141_27_87 and k141_76_117 and k141_76_118) or (k141_27_87 and k141_76_117 and k141_76_118 and k141_84_173). MetaNetX MNXR99521.
- Fe-enterobactin [extracellular space] + H+ [periplasm] => Fe-enterobactin [periplasm] + H+ [cytosol]. Fe-enterobactin transport via ton system (extracellular), encoded by (k141_27_87 and k141_76_117 and k141_76_118) or (k141_29_23 and k141_76_117 and k141_76_118) or (k141_27_87 and k141_29_23 and k141_76_117 and k141_76_118). MetaNetX MNXR99549.
- Generic ferrioxamine-Fe-III [extracellular space] + H+ [periplasm] => Generic ferrioxamine-Fe-III [periplasm] + H+ [cytosol]. Ferroxamine transport via ton system (extracellular), encoded by (k141_27_87 and k141_76_117 and k141_76_118) or (k141_76_117 and k141_76_118 and k141_84_173) or (k141_27_87 and k141_76_117 and k141_76_118 and k141_84_173). MetaNetX MNXR143102.
- FMN C17H19N4O9P [periplasm] <=> FMN C17H19N4O9P [extracellular space]. FMN transport, outer membrane, encoded by k141_116_16 or k141_2_70 or k141_49_62 or k141_95_37.
- Fusidic acid [periplasm] + H+ [periplasm] => Fusidic acid [extracellular space] + H+ [cytosol]. Fusidic acid transport via TolC system, encoded by (k141_113_32 and k141_113_33 and k141_76_88) or (k141_113_32 and k141_29_241 and k141_76_88). MetaNetX MNXR99718.
- L glycinylglutamine [extracellular space] <=> L glycinylglutamine [periplasm]. L Glycinylglutamine transport via diffusion  extracellular to periplasm, no gene assigned.
- L glycinylglutamate [extracellular space] <=> L glycinylglutamate [periplasm]. L Histidinylglycine transport via diffusion  extracellular to periplasm, no gene assigned.
- Glycylglycine [extracellular space] <=> Glycylglycine [periplasm]. L Glycinylglycine transport via diffusion  extracellular to periplasm, no gene assigned.
- L Glycinylmethionine [extracellular space] <=> L Glycinylmethionine [periplasm]. L Glycinylmethionine transport via diffusion  extracellular to periplasm, no gene assigned.
- Glycylphenylalanine [extracellular space] <=> Glycylphenylalanine [periplasm]. L GlyPhe transport via diffusion  extracellular to periplasm, no gene assigned.
- L glycinylserine [extracellular space] <=> L glycinylserine [periplasm]. L Glycinylserine transport via diffusion  extracellular to periplasm, no gene assigned.
- Guanine [extracellular space] <=> Guanine [periplasm]. Guanine transport via diffusion (extracellular to periplasm), encoded by k141_113_85. MetaNetX MNXR100465.
- 3 Hydroxy 4 acetylthiobutanoic acid [periplasm] <=> 3 Hydroxy 4 acetylthiobutanoic acid [extracellular space]. S 3 Hydroxyacetylthio acid transport diffusion C40  extracellularperiplasm, no gene assigned.
- Hexadecanoate (n-C16:0) [extracellular space] => Hexadecanoate (n-C16:0) [periplasm]. Hexadecanoate transport via facilitated irreversible diffusion (extracellular to periplasm), encoded by k141_75_93. Rhea 45256, 45257; MetaNetX MNXR99101.
- Hexadecenoate (n-C16:1) [extracellular space] => Hexadecenoate (n-C16:1) [periplasm]. Hexadecenoate transport via facilitated irreversible diffusion (extracellular to periplasm), encoded by k141_75_93. MetaNetX MNXR99102.
- L histidinylglycine [extracellular space] <=> L histidinylglycine [periplasm]. L Histidinylglycine transport via diffusion  extracellular to periplasm, no gene assigned.
- L histidinylhistidine [extracellular space] <=> L histidinylhistidine [periplasm]. L Histidinylhistidine transport via diffusion  extracellular to periplasm, no gene assigned.
- 4-Hydroxyphenylacetate [extracellular space] <=> 4-Hydroxyphenylacetate [periplasm]. 4-hydroxyphenylacetate transport via diffusion (extracellular to periplasm), encoded by k141_116_16 or k141_2_70 or k141_49_62 or k141_95_37. MetaNetX MNXR95054.
- Heptanoate [extracellular space] => Heptanoate [periplasm]. Heptanoate transport via diffusion  extracellular to periplasm, no gene assigned.
- Inosine [extracellular space] <=> Inosine [periplasm]. Inosine transport via diffusion (extracellular to periplasm), encoded by k141_113_85. MetaNetX MNXR100849.
- Leucylleucine [extracellular space] <=> Leucylleucine [periplasm]. Leucylleucine transport via diffusion  extracellular to periplasm, no gene assigned.
- Linoleic acid (all cis C18:2) n-6 [extracellular space] => Linoleic acid (all cis C18:2) n-6 [periplasm]. Linoleic acid  n C182  transport periplasm, no gene assigned.
- Maltohexaose [extracellular space] => Maltohexaose [periplasm]. Maltohexaose transport via diffusion (extracellular to periplasm) irreversible, encoded by k141_48_31. MetaNetX MNXR101354.
- Maltopentaose [extracellular space] => Maltopentaose [periplasm]. MaltopentaoseMaltotriose transport via diffusion (extracellular to periplasm) irreversible, encoded by k141_48_31. MetaNetX MNXR101356.
- Maltotriose [extracellular space] => Maltotriose [periplasm]. Maltotriose transport via diffusion (extracellular to periplasm) irreversible, encoded by k141_48_31. MetaNetX MNXR101359.
- Maltotetraose [extracellular space] => Maltotetraose [periplasm]. MaltotetraoseMaltotriose transport via diffusion (extracellular to periplasm) irreversible, encoded by k141_48_31. MetaNetX MNXR101361.
- Maltose [extracellular space] => Maltose [periplasm]. MaltoseMaltotriose transport via diffusion (extracellular to periplasm) irreversible, encoded by k141_48_31. Rhea 33171, 33172; MetaNetX MNXR101364.
- 1-O-methyl-Beta-D-glucuronate [extracellular space] <=> 1-O-methyl-Beta-D-glucuronate [periplasm]. 1-O-methyl-Beta-D-glucuronate via diffusion (extracellular), encoded by k141_116_16 or k141_2_70 or k141_49_62 or k141_95_37.
- Myo-Inositol hexakisphosphate [extracellular space] => Myo-Inositol hexakisphosphate [periplasm]. Myo-inositol phosphate transport via diffusion (extracellular to periplasm), no gene assigned. MetaNetX MNXR101585.
- M-Xylene [extracellular space] <=> M-Xylene [periplasm]. M xylene  outer membrane porin transport, no gene assigned. MetaNetX MNXR101794.
- Nonanoate [extracellular space] => Nonanoate [periplasm]. Nonanoate transport via diffusion  extracellular to periplasm, no gene assigned.
- Octadecanoate (n-C18:0) [extracellular space] => Octadecanoate (n-C18:0) [periplasm]. Octadecanoate transport via facilitated irreversible diffusion (extracellular to periplasm), encoded by k141_75_93. Rhea 39807, 39808; MetaNetX MNXR99109.
- Octadecenoate (n-C18:1) [extracellular space] => Octadecenoate (n-C18:1) [periplasm]. Octadecenoate (n-C18:1) transport via facilitated irreversible diffusion (extracellular to periplasm), encoded by k141_75_93. Rhea 33655, 33656; MetaNetX MNXR99110.
- Pentanesulfonate [extracellular space] <=> Pentanesulfonate [periplasm]. Pentasulfonate transport via diffusion  extracellular to periplasm, no gene assigned. MetaNetX MNXR102485.
- 10 Phenyldecanoic acid [extracellular space] => 10 Phenyldecanoic acid [periplasm]. 1  Phenyldecanoic acid transport via diffusion  extracellular to periplasm, no gene assigned.
- 7 Phenylheptanoic acid [extracellular space] => 7 Phenylheptanoic acid [periplasm]. 7 Phenylheptanoic acid transport via diffusion  extracellular to periplasm, no gene assigned.
- 6 Phenylhexanoic acid [extracellular space] => 6 Phenylhexanoic acid [periplasm]. 6 Phenylhexanoic transport via diffusion  extracellular to periplasm, no gene assigned.
- H+ [periplasm] + Protoheme [extracellular space] => H+ [cytosol] + Protoheme [periplasm]. Heme ton dependend transport system  extracellular to periplasm, encoded by k141_23_19 and k141_76_117 and k141_76_118.
- 9 Phenylnonanoic acid [extracellular space] => 9 Phenylnonanoic acid [periplasm]. 9 Phenylnonanoic acid transport via diffusion  extracellular to periplasm, no gene assigned.
- 8 Phenyloctanoic acid [extracellular space] => 8 Phenyloctanoic acid [periplasm]. 8 Phenyloctanoic acid transport via diffusion  extracellular to periplasm, no gene assigned.
- 5 phenylvaleric acid [extracellular space] => 5 phenylvaleric acid [periplasm]. 5 Phenylvaleric acid transport via diffusion  extracellular to periplasm, no gene assigned.
- Pentanoate [extracellular space] <=> Pentanoate [periplasm]. Pentanoate transport via diffusion (extracellular to periplasm), no gene assigned. MetaNetX MNXR103320.
- Petroselaidic acid [extracellular space] => Petroselaidic acid [periplasm]. 6E  Octadec 6 enoic acid transport via facilitated irreversible diffusion  extracellular to periplasm, no gene assigned.
- P-methyltoluene [extracellular space] <=> P-methyltoluene [periplasm]. P xylene  outer membrane porin transport, no gene assigned. MetaNetX MNXR103388.
- H+ [periplasm] + Salmochelin-S4-Fe-III [extracellular space] => H+ [cytosol] + Salmochelin-S4-Fe-III [periplasm]. Salmochelin S4 Fe III transport via ton system extracellular, encoded by (k141_27_87 and k141_29_23 and k141_76_117 and k141_76_118) or (k141_27_87 and k141_76_117 and k141_76_118 and k141_95_97). MetaNetX MNXR104258.
- H+ [periplasm] + Siroheme [extracellular space] => H+ [cytosol] + Siroheme [periplasm]. Siroheme ton dependend transport system  extracellular to periplasm, encoded by k141_23_19 and k141_76_117 and k141_76_118.
- 2 4 6 Trinitrotoluene [extracellular space] => 2 4 6 Trinitrotoluene [periplasm]. Trinitrotoluene transport via diffusion  extracellular to periplasm  irreversible, no gene assigned.
- Tetradecanoate (n-C14:0) [extracellular space] => Tetradecanoate (n-C14:0) [periplasm]. Tetradecanoate transport via facilitated irreversible diffusion (extracellular to periplasm), encoded by k141_75_93. MetaNetX MNXR99092.
- Tetradecenoate (n-C14:1) [extracellular space] => Tetradecenoate (n-C14:1) [periplasm]. Tetradecenoate transport via facilitated irreversible diffusion (extracellular to periplasm), encoded by k141_75_93. MetaNetX MNXR99096.
- H+ [periplasm] + Tetracycline [periplasm] => H+ [cytosol] + Tetracycline [extracellular space]. Tetracycline transport via TolC system, encoded by (k141_112_73 and k141_112_74 and k141_112_75) or (k141_113_32 and k141_113_33 and k141_29_10) or (k141_113_32 and k141_113_33 and k141_76_88) or (k141_113_32 and k141_29_241 and k141_76_88). MetaNetX MNXR104977.
- Uridine [extracellular space] <=> Uridine [periplasm]. Uridine transport via diffusion (extracellular to periplasm), encoded by k141_113_85. MetaNetX MNXR105165.
- Vaccenic acid [extracellular space] => Vaccenic acid [periplasm]. Vacenic acid  transport via  extracellular to periplasm, no gene assigned.
- Novobiocin [extracellular space] <=> Novobiocin [periplasm]. Novobiocin transport via diffusion (extracellular to periplasm), spontaneous (no gene). Rhea 35175, 35176; MetaNetX MNXR102008.
- H+ [periplasm] + Novobiocin [periplasm] => H+ [cytosol] + Novobiocin [extracellular space]. Novobiocin transport via TolC system, encoded by (k141_113_32 and k141_113_33 and k141_76_88) or (k141_113_32 and k141_29_241 and k141_76_88). MetaNetX MNXR102009.

Genes: k141_48_31, k141_116_16, k141_2_70, k141_49_62, k141_95_37, k141_40_81, k141_113_85, k141_112_73, k141_112_74, k141_112_75, k141_113_32, k141_113_33, k141_29_10, k141_76_88, k141_29_241, k141_27_87, k141_76_117, k141_76_118, k141_54_48, k141_75_93, k141_109_3, k141_77_100, k141_26_87, k141_95_97, k141_84_173, k141_29_23, k141_23_19